One subsystem of Path2Models BMID000000142673, a genome-scale metabolic model of Listeria monocytogenes Finland 1998: 2 reactions and 2 genes.
The model assigns no subsystems; reactions are grouped by the KEGG pathway of their KEGG reaction, so a group may be only a fragment of its pathway. Arrows are two-way because the pipeline did not curate directions.

reaction | equation | compartment | EC | gene rule | PMID
R07771 | AMP + a [lipoyl-carrier protein] N6-lipoyl-L-lysine <-> lipoyl-AMP(1-) + apoprotein | intracellular | 2.7.7.63 | LMLG_1419 or LMLG_1599 | -
ATP:lipoate adenylyltransferase | H(+) + lipoate + ATP <-> diphosphate(3-) + lipoyl-AMP(1-) | intracellular | 2.7.7.63 | LMLG_1419 or LMLG_1599 | -

Subsystem: Lipoic acid metabolism